Reactions with no subsystem in an organism or community that the file does not name (part 1 of 2)
Subsystem of BC (cumbof/muODE), a genome-scale metabolic model of an organism or community that the file does not name. It holds 356 reactions and 71 genes.

1. ABC-type manganese permease complex (rxn05149_c0), EC 3.6.3.35, 3.A.1.15.-, 7.2.2.c
   H2O [cytosol] + ATP [cytosol] + Mn2+ [extracellular space] → H+ [cytosol] + ADP [cytosol] + Phosphate [cytosol] + Mn2+ [cytosol]
   Genes: CP022412_2_248

2. manganese transport in via proton antiport (rxn05618_c0), EC 2.A.55.-.-
   2 H+ [cytosol] + Mn2+ [extracellular space] ⇌ Mn2+ [cytosol] + 2 H+ [extracellular space]

3. Bacterial Gram-negative biomass reaction (bio1)
   0.00338811 TPP + 34.9229 H2O + 40.1655 ATP + 0.00338811 NAD + 0.00729445 Fe2+ + 0.00729445 fe3 + 0.00338811 GSH + 0.00338811 NADP + 0.249808 L-Glutamate + 0.249808 L-Glutamine + 0.00338811 CoA + 0.136423 UTP + 0.00338811 FAD + 0.145888 L-Methionine + 0.00338811 S-Adenosyl-L-methionine + 0.00338811 Pyridoxal phosphate + 0.203372 GTP + 0.228824 L-Aspartate + 0.487625 L-Alanine + 0.581552 Glycine + 0.325749 L-Lysine + 0.228824 L-Asparagine + 0.00729445 Sulfate + 0.00338811 Riboflavin + 0.280784 L-Arginine + 0.126318 CTP + 0.204842 L-Serine + 0.0539585 L-Tryptophan + 0.175865 L-Phenylalanine + 0.130899 L-Tyrosine + 0.240815 L-Threonine + 0.0869331 L-Cysteine + 0.00338811 Tetrahydrofolate + 0.00338811 10-Formyltetrahydrofolate + 0.00338811 5-Methyltetrahydrofolate + 0.427671 L-Leucine + 0.0246833 dATP + 0.00338811 Putrescine + 0.0899308 L-Histidine + 0.401691 L-Valine + 0.0254861 dCTP + 0.0254861 dGTP + 0.0246833 TTP + 0.275788 L-Isoleucine + 0.013799 Bactoprenyl diphosphate + 0.00338811 Heme + 0.00729445 Mn2+ + 0.00729445 Zn2+ + 0.209839 L-Proline + 0.00729445 Co2+ + 0.00338811 Spermidine + 0.00338811 ACP + 0.00729445 Ca2+ + 0.00729445 Cu2+ + 0.00729445 K+ + 0.00338811 Menaquinone 8 + 0.00338811 2-Demethylmenaquinone 8 + 0.00729445 Mg + 0.0104044 phosphatidylethanolamine dioctadecanoyl + 0.0104044 Diisoheptadecanoylphosphatidylethanolamine + 0.0104044 Dianteisoheptadecanoylphosphatidylethanolamine + 0.00729445 Cl- + 0.00338811 Calomide + 0.00338811 Siroheme + 0.0104044 Phosphatidylglycerol dioctadecanoyl + 0.0104044 Stearoylcardiolipin (B. subtilis) + 0.0104044 Diisoheptadecanoylphosphatidylglycerol + 0.0104044 Isoheptadecanoylcardiolipin (B. subtilis) + 0.0104044 Dianteisoheptadecanoylphosphatidylglycerol + 0.0104044 Anteisoheptadecanoylcardiolipin (B. subtilis) + 0.013799 core oligosaccharide lipid A + 0.013799 Peptidoglycan polymer (n subunits) → 40 H+ + 40 ADP + 39.9927 Phosphate + 0.731928 PPi + 0.00338811 apo-ACP + 0.00338811 Dimethylbenzimidazole + 0.00338811 Cobinamide + 0.013799 Peptidoglycan polymer (n-1 subunits) + Biomass  (cytosol)

4. Nicotinate-nucleotide:dimethylbenzimidazole phospho-D-ribosyltransferase (rxn02897_c0), EC 2.4.2.21
   Nicotinate ribonucleotide + Dimethylbenzimidazole ⇌ H+ + Niacin + alpha-Ribazole 5'-phosphate  (cytosol)
   KEGG R04148; MetaNetX MNXR101979

5. alpha-ribazole 5-phosphate phosphatase (rxn03150_c0), EC 3.1.3.73
   H2O + alpha-Ribazole 5'-phosphate → Phosphate + alpha-Ribazole  (cytosol)
   KEGG R04594; MetaNetX MNXR104116

6. Adenosylcobalamin 5'-phosphate synthase (rxn03538_c0), EC 2.7.8.26
   alpha-Ribazole + Adenosylcobinamide-GDP ⇌ H+ + GMP + Calomide  (cytosol)
   KEGG R05223; MetaNetX MNXR95469

7. ATP:cobinamide Cobeta-adenosyltransferase (rxn05029_c0), EC 2.5.1.17
   ATP + Cobinamide ⇌ Triphosphate + Adenosyl cobinamide  (cytosol)

8. Adenosyl cobinamide kinase (rxn03536_c0), EC 2.7.1.156
   ATP + Adenosyl cobinamide → H+ + ADP + Adenosyl cobinamide phosphate  (cytosol)
   KEGG R05221; MetaNetX MNXR95465

9. Adenosyl cobinamide phosphate guanyltransferase (rxn03537_c0), EC 2.7.7.62
   GTP + Adenosyl cobinamide phosphate ⇌ PPi + Adenosylcobinamide-GDP  (cytosol)
   KEGG R05222; MetaNetX MNXR95216

10. CoA:apo-[acyl-carrier-protein] pantetheinephosphotransferase (rxn06023_c0), EC 2.7.8.7
   CoA + apo-ACP ⇌ H+ + Adenosine 3-5-bisphosphate + ACP  (cytosol)

11. Adenosine 3',5'-bisphosphate 3'-phosphohydrolase (rxn00137_c0), EC 3.1.3.7
   H2O + Adenosine 3-5-bisphosphate → Phosphate + AMP  (cytosol)
   KEGG R00188; MetaNetX MNXR96321

12. Peptidoglycan subunit synthesis (rxn10199_c0)
   Undecaprenyl-diphospho-N-acetylmuramoyl--N-acetylglucosamine-L-ala-D-glu-meso-2-6-diaminopimeloyl-D-ala-D-ala + Peptidoglycan polymer (n-1 subunits) ⇌ Bactoprenyl diphosphate + Peptidoglycan polymer (n subunits)  (cytosol)

13. sulfate-transporting ATPase (rxn05153_c0), EC 3.6.3.25
   H2O [cytosol] + ATP [cytosol] + Sulfate [extracellular space] → H+ [cytosol] + ADP [cytosol] + Phosphate [cytosol] + Sulfate [cytosol]
   MetaNetX MNXR104655

14. sulfate transport in via proton symport (rxn05651_c0), EC 2.A.53.-.-
   Sulfate [extracellular space] + 2 H+ [extracellular space] ⇌ 2 H+ [cytosol] + Sulfate [cytosol]
   Genes: CP022412_2_2042 or CP022412_2_2829

15. sulfate transport via sodium symport (rxn12811_c0)
   Sulfate [extracellular space] + 2 Na+ [extracellular space] ⇌ Sulfate [cytosol] + 2 Na+ [cytosol]
   Genes: CP022412_2_2042 or CP022412_2_2829

16. choline transport via ABC system (rxn05159_c0)
   H2O [cytosol] + ATP [cytosol] + Choline [extracellular space] → H+ [cytosol] + ADP [cytosol] + Phosphate [cytosol] + Choline [cytosol]
   Genes: CP022412_2_3312 or CP022412_2_3313

17. ATP phosphohydrolase (polar-amino-acid-importing) (rxn05164_c0), EC 3.6.3.21
   H2O [cytosol] + ATP [cytosol] + L-Histidine [extracellular space] → H+ [cytosol] + ADP [cytosol] + Phosphate [cytosol] + L-Histidine [cytosol]
   Genes: CP022412_2_3312 or CP022412_2_3313
   MetaNetX MNXR100644

18. nonpolar-amino-acid-transporting ATPase (rxn05165_c0), EC 3.6.3.22
   H2O [cytosol] + ATP [cytosol] + L-Proline [extracellular space] → H+ [cytosol] + ADP [cytosol] + Phosphate [cytosol] + L-Proline [cytosol]
   Genes: CP022412_2_3312 or CP022412_2_3313
   MetaNetX MNXR103210

19. L-proline transport in via proton symport (rxn05638_c0)
   L-Proline [extracellular space] + H+ [extracellular space] ⇌ H+ [cytosol] + L-Proline [cytosol]
   MetaNetX MNXR103211

20. proline oxidase (rxn13741_c0), EC 1.5.1.2
   L-Proline + Ubiquinone-8 → H+ + 1-Pyrroline-5-carboxylate + Ubiquinol-8  (cytosol)

21. L-Proline:NAD+ 5-oxidoreductase (rxn00929_c0), EC 1.5.1.2
   2 H+ + NADH + 1-Pyrroline-5-carboxylate → NAD + L-Proline  (cytosol)
   KEGG R01248; MetaNetX MNXR102303

22. thiosulfate transport via ABC system (rxn05176_c0), EC 3.6.3.25, 7.3.2.d
   H2O [cytosol] + ATP [cytosol] + H2S2O3 [extracellular space] → H+ [cytosol] + ADP [cytosol] + Phosphate [cytosol] + H2S2O3 [cytosol]
   MetaNetX MNXR104964

23. Glycine betaine transport via ABC system (rxn05181_c0), EC 3.A.1.12.-
   H2O [cytosol] + ATP [cytosol] + BET [extracellular space] → H+ [cytosol] + ADP [cytosol] + Phosphate [cytosol] + BET [cytosol]
   Genes: CP022412_2_3313
   MetaNetX MNXR100314

24. ATP phosphohydrolase (ferric-ion-transporting) (rxn05195_c0), EC 3.6.3.30, 7.2.2.e
   H2O [cytosol] + ATP [cytosol] + fe3 [extracellular space] → H+ [cytosol] + ADP [cytosol] + Phosphate [cytosol] + fe3 [cytosol]
   Genes: CP022412_2_1885 or CP022412_2_2307 or CP022412_2_2388 or CP022412_2_705
   MetaNetX MNXR99525

25. Uracil permease (rxn05197_c0), EC 2.A.40.-.-
   H+ [extracellular space] + Uracil [extracellular space] ⇌ H+ [cytosol] + Uracil [cytosol]
   Genes: CP022412_2_2460
   MetaNetX MNXR105148

26. transport of uracil [extraorganism-cytosol](secondary symport) (rxn12368_c0)
   H+ [extracellular space] + Uracil [periplasm] ⇌ H+ [cytosol] + Uracil [cytosol]
   Genes: CP022412_2_2460

27. Transport of cytidine, extracellular (rxn05198_c0)
   H+ [extracellular space] + Cytidine [extracellular space] ⇌ H+ [cytosol] + Cytidine [cytosol]
   Genes: CP022412_2_1549
   MetaNetX MNXR97044

28. cytidine transport in via sodium symport (rxn10857_c0)
   Cytidine [extracellular space] + Na+ [extracellular space] ⇌ Cytidine [cytosol] + Na+ [cytosol]
   Genes: CP022412_2_1549

29. Transport of thymidine, extracellular (rxn05200_c0)
   H+ [extracellular space] + Thymidine [extracellular space] ⇌ H+ [cytosol] + Thymidine [cytosol]
   Genes: CP022412_2_1549
   MetaNetX MNXR104818

30. thymidine transport in via sodium symport (rxn10892_c0)
   Thymidine [extracellular space] + Na+ [extracellular space] ⇌ Thymidine [cytosol] + Na+ [cytosol]
   Genes: CP022412_2_1549

31. transport of thymidine [extraorganism-cytosol](secondary symport) (rxn12457_c0)
   H+ [extracellular space] + Thymidine [periplasm] ⇌ H+ [cytosol] + Thymidine [cytosol]
   Genes: CP022412_2_1549

32. Xanthine ion-coupled transport (rxn05202_c0), EC 2.A.40.-.-
   H+ [extracellular space] + XAN [extracellular space] ⇌ H+ [cytosol] + XAN [cytosol]
   MetaNetX MNXR105227

33. transport of xanthine [extraorganism-cytosol](secondary symport) (rxn12440_c0)
   H+ [extracellular space] + XAN [periplasm] ⇌ H+ [cytosol] + XAN [cytosol]

34. Guanosine ion-coupled transport (rxn05204_c0)
   H+ [extracellular space] + Guanosine [extracellular space] ⇌ H+ [cytosol] + Guanosine [cytosol]
   Genes: CP022412_2_1549

35. transport of guanosine [extraorganism-cytosol](secondary symport) (rxn12427_c0)
   H+ [extracellular space] + Guanosine [periplasm] ⇌ H+ [cytosol] + Guanosine [cytosol]
   Genes: CP022412_2_1549

36. Na+/malate symporter (rxn05207_c0)
   L-Malate [extracellular space] + 2 Na+ [extracellular space] ⇌ L-Malate [cytosol] + 2 Na+ [cytosol]
   Genes: CP022412_2_1898 or CP022412_2_378

37. Maltose permease MAL31 (rxn05605_c0), EC 2.A.56.-.-
   2 H+ [extracellular space] + L-Malate [extracellular space] ⇌ 2 H+ [cytosol] + L-Malate [cytosol]
   Genes: CP022412_2_1898 or CP022412_2_378

38. transport of malate [extraorganism-cytosol](secondary symport) TDT family (rxn12446_c0)
   H+ [extracellular space] + L-Malate [periplasm] ⇌ H+ [cytosol] + L-Malate [cytosol]
   Genes: CP022412_2_1898 or CP022412_2_378

39. phosphate Na+ symporter (rxn05210_c0)
   Phosphate [extracellular space] + 2 Na+ [extracellular space] ⇌ Phosphate [cytosol] + 2 Na+ [cytosol]
   Genes: CP022412_2_244 or CP022412_2_3531

40. Alanine-Sodium symporter (rxn05215_c0)
   Na+ [extracellular space] + L-Alanine [extracellular space] ⇌ L-Alanine [cytosol] + Na+ [cytosol]
   Genes: CP022412_2_2499
   MetaNetX MNXR95692

41. L-alanine transport in via proton symport (rxn05496_c0)
   H+ [extracellular space] + L-Alanine [extracellular space] ⇌ H+ [cytosol] + L-Alanine [cytosol]
   Genes: CP022412_2_2499
   MetaNetX MNXR95704

42. L-Alanine:3-oxopropanoate aminotransferase (rxn02925_c0), EC 2.6.1.18
   L-Alanine + 3-Oxo-2-methylpropanoate ⇌ Pyruvate + L-3-Amino-isobutyrate  (cytosol)

43. 3-deoxy-D-manno-octulosonate D-arabinose-lyase (pyruvate-forming) (rxn01151_c0), EC 4.1.2.23
   KDO ⇌ Pyruvate + D-Arabinose  (cytosol)
   KEGG R01576; MetaNetX MNXR107061

44. L-Alanine:3-oxopropanoate aminotransferase (rxn00656_c0), EC 2.6.1.18
   L-Alanine + 3-Oxopropanoate ⇌ Pyruvate + beta-Alanine  (cytosol)
   KEGG R00907; MetaNetX MNXR95865

45. taurine:pyruvate aminotransferase (rxn03924_c0), EC 2.6.1.77
   Pyruvate + Taurine ⇌ L-Alanine + Sulfoacetaldehyde  (cytosol)
   KEGG R05652; MetaNetX MNXR109738

46. 3-sulfolactate bisulfite-lyase (rxn15695_c0), EC 4.4.1.24
   (S)-3-Sulfolactate ⇌ Pyruvate + Sulfite  (cytosol)

47. D-Arabinose transport via proton symport (rxn12574_c0)
   H+ [extracellular space] + D-Arabinose [extracellular space] ⇌ H+ [cytosol] + D-Arabinose [cytosol]
   Genes: CP022412_2_1630 or CP022412_2_2028 or CP022412_2_2623 or CP022412_2_632

48. L-3-Amino-isobutanoate:2-oxoglutarate aminotransferase (rxn02926_c0), EC 2.6.1.22
   2-Oxoglutarate + L-3-Amino-isobutyrate ⇌ L-Glutamate + 3-Oxo-2-methylpropanoate  (cytosol)

49. GLUt2 (rxn05297_c0)
   H+ [extracellular space] + L-Glutamate [extracellular space] ⇌ H+ [cytosol] + L-Glutamate [cytosol]
   Genes: CP022412_2_2595 or CP022412_2_277

50. Na+/glutamate symport (rxn05298_c0)
   Na+ [extracellular space] + L-Glutamate [extracellular space] ⇌ L-Glutamate [cytosol] + Na+ [cytosol]
   Genes: CP022412_2_2595 or CP022412_2_277

51. L-Glutamate:L-cysteine gamma-ligase (ADP-forming) (rxn00646_c0), EC 6.3.2.2
   ATP + L-Glutamate + L-Cysteine → H+ + ADP + Phosphate + gamma-Glutamylcysteine  (cytosol)
   KEGG R00894; MetaNetX MNXR100074

52. gamma-L-Glutamyl-L-cysteine:glycine ligase (ADP-forming) (rxn00351_c0), EC 6.3.2.3
   ATP + Glycine + gamma-Glutamylcysteine → H+ + ADP + Phosphate + GSH  (cytosol)
   KEGG R00497; MetaNetX MNXR100450

53. L-glutamine:D-fructose-6-phosphate isomerase (deaminating) (rxn15064_c0), EC 2.6.1.16
   L-Glutamine + 6-O-phosphonato-beta-D-fructofuranose ⇌ L-Glutamate + D-Glucosamine phosphate  (cytosol)

54. D-Glucosamine 1-phosphate 1,6-phosphomutase (rxn01485_c0), EC 5.4.2.10
   D-Glucosamine1-phosphate ⇌ D-Glucosamine phosphate  (cytosol)
   KEGG R02060; MetaNetX MNXR102526

55. 3-Oxopropanoate:NAD+ oxidoreductase (decarboxylating, CoA-acetylating) (rxn02424_c0), EC 1.2.1.27
   H2O + NAD + CoA + 3-Oxo-2-methylpropanoate → H+ + NADH + H2CO3 + Propionyl-CoA  (cytosol)

56. Aspartate-H+ symport (rxn05217_c0)
   H+ [extracellular space] + L-Aspartate [extracellular space] ⇌ H+ [cytosol] + L-Aspartate [cytosol]
   Genes: CP022412_2_2499 or CP022412_2_378 or CP022412_2_701

57. Inorganic phosphate transporter (rxn05312_c0), EC 2.A.20.-.-
   Phosphate [extracellular space] + 2 H+ [extracellular space] ⇌ 2 H+ [cytosol] + Phosphate [cytosol]
   Genes: CP022412_2_244 or CP022412_2_3531
   MetaNetX MNXR102872

58. INSt2r (rxn05316_c0)
   H+ [extracellular space] + Inosine [extracellular space] ⇌ H+ [cytosol] + Inosine [cytosol]
   Genes: CP022412_2_1549
   MetaNetX MNXR100850

59. transport of inosine [extraorganism-cytosol](secondary symport) (rxn12445_c0)
   H+ [extracellular space] + Inosine [periplasm] ⇌ H+ [cytosol] + Inosine [cytosol]
   Genes: CP022412_2_1549

60. ADNt2r (rxn05318_c0)
   H+ [extracellular space] + Adenosine [extracellular space] ⇌ H+ [cytosol] + Adenosine [cytosol]
   Genes: CP022412_2_1549
   MetaNetX MNXR95461

61. transport of adenosine [extraorganism-cytosol](secondary symport) (rxn12381_c0)
   H+ [extracellular space] + Adenosine [periplasm] ⇌ H+ [cytosol] + Adenosine [cytosol]
   Genes: CP022412_2_1549

62. glycolate transport via proton symport, reversible (rxn05470_c0)
   H+ [extracellular space] + Glycolate [extracellular space] ⇌ H+ [cytosol] + Glycolate [cytosol]
   Genes: CP022412_2_3062
   MetaNetX MNXR100334

63. glycolate transport via sodium symport (periplasm) (rxn08652_c0)
   Na+ [extracellular space] + Glycolate [extracellular space] ⇌ Glycolate [cytosol] + Na+ [cytosol]
   Genes: CP022412_2_3062

64. transport of glycolate [extraorganism-cytosol](secondary symport) (rxn12367_c0)
   H+ [extracellular space] + Glycolate [periplasm] ⇌ H+ [cytosol] + Glycolate [cytosol]
   Genes: CP022412_2_3062

65. Glycolate:NADP+ oxidoreductase (rxn00324_c0), EC 1.1.1.26
   NADP + Glycolate ⇌ H+ + Glyoxalate + NADPH  (cytosol)
   KEGG R00465; MetaNetX MNXR100332

66. Glyoxylate:NADP+ oxidoreductase (CoA-oxalylating) (rxn00326_c0), EC 1.2.1.17
   Glyoxalate + NADP + CoA ⇌ NADPH + Oxalyl-CoA  (cytosol)
   KEGG R00468; MetaNetX MNXR106544

67. oxalyl-CoA carboxy-lyase (formyl-CoA-forming) (rxn01395_c0), EC 4.1.1.8
   H+ + Oxalyl-CoA → CO2 + Formyl-CoA  (cytosol)
   KEGG R01908; MetaNetX MNXR102239

68. N-Acetyl-D-glucosamine transport via PEP:Pyr PTS (rxn05485_c0)
   Phosphoenolpyruvate [cytosol] + N-Acetyl-D-glucosamine [extracellular space] → Pyruvate [cytosol] + N-Acetyl-D-glucosamine 6-phosphate [cytosol]
   Genes: CP022412_2_1522

69. N-acetylneuraminate proton symport (rxn05487_c0)
   H+ [extracellular space] + Neu5Ac [extracellular space] ⇌ H+ [cytosol] + Neu5Ac [cytosol]
   Genes: CP022412_2_2193 or CP022412_2_3073
   MetaNetX MNXR95291

70. acetate reversible transport via proton symport (rxn05488_c0), EC 2.A.1.13.-
   H+ [extracellular space] + Acetate [extracellular space] ⇌ H+ [cytosol] + Acetate [cytosol]
   Genes: CP022412_2_1993 or CP022412_2_1998 or CP022412_2_2449 or CP022412_2_2691 or CP022412_2_310 or CP022412_2_3545 or CP022412_2_74 or CP022412_2_826
   MetaNetX MNXR95429

71. Na+/Acetate symport (periplasm) (rxn08062_c0)
   Na+ [extracellular space] + Acetate [extracellular space] ⇌ Acetate [cytosol] + Na+ [cytosol]
   Genes: CP022412_2_1993 or CP022412_2_1998 or CP022412_2_2449 or CP022412_2_2691 or CP022412_2_310 or CP022412_2_3545 or CP022412_2_74 or CP022412_2_826

72. iron (II) transport via ABC system (rxn05555_c0)
   H2O [cytosol] + ATP [cytosol] + Fe2+ [extracellular space] → H+ [cytosol] + ADP [cytosol] + Phosphate [cytosol] + Fe2+ [cytosol]
   Genes: CP022412_2_1885 or CP022412_2_2307 or CP022412_2_2388 or CP022412_2_705

73. protoheme ferro-lyase (protoporphyrin-forming) (rxn00224_c0), EC 4.99.1.1
   Fe2+ + Protoporphyrin ⇌ 2 H+ + Heme  (cytosol)

74. heme-transporting ATPase (rxn09115_c0), EC 3.6.3.41
   H2O [cytosol] + ATP [cytosol] + Heme [cytosol] → H+ [cytosol] + ADP [cytosol] + Phosphate [cytosol] + Heme [extracellular space]

75. Heme transport via ABC system (rxn05148_c0)
   H2O [cytosol] + ATP [cytosol] + Heme [extracellular space] → H+ [cytosol] + ADP [cytosol] + Phosphate [cytosol] + Heme [cytosol]

76. sirohydrochlorin ferrochetalase (rxn10623_c0)
   Fe2+ + sirohydrochlorin 2 ⇌ 2 H+ + Siroheme  (cytosol)

77. Transport of Fe2+ (rxn08473_c0)
   H+ [extracellular space] + Fe2+ [extracellular space] ⇌ H+ [cytosol] + Fe2+ [cytosol]
   MetaNetX MNXR99501

78. Proline-specific permease (rxn05564_c0)
   H+ [extracellular space] + GABA [extracellular space] ⇌ H+ [cytosol] + GABA [cytosol]
   Genes: CP022412_2_277
   MetaNetX MNXR94994

79. transport of 4-aminobutyrate [extraorganism-cytosol](secondary symport) (rxn12377_c0)
   H+ [extracellular space] + GABA [periplasm] ⇌ H+ [cytosol] + GABA [cytosol]
   Genes: CP022412_2_277

80. D-galactose transport in via proton symport (rxn05566_c0)
   H+ [extracellular space] + Galactose [extracellular space] ⇌ H+ [cytosol] + Galactose [cytosol]
   Genes: CP022412_2_1630 or CP022412_2_2028
   MetaNetX MNXR100026

81. D-glucosamine transport via PEP:Pyr PTS (rxn05569_c0)
   Phosphoenolpyruvate [cytosol] + GLUM [extracellular space] → Pyruvate [cytosol] + D-Glucosamine phosphate [cytosol]
   Genes: CP022412_2_1522

82. glycine transport in/out via proton symport (rxn05582_c0), EC 2.A.3.1.-
   H+ [extracellular space] + Glycine [extracellular space] ⇌ H+ [cytosol] + Glycine [cytosol]
   Genes: CP022412_2_2623
   MetaNetX MNXR100368

83. glycine transport in via sodium symport (periplasm) (rxn08661_c0)
   Na+ [extracellular space] + Glycine [extracellular space] ⇌ Glycine [cytosol] + Na+ [cytosol]
   Genes: CP022412_2_2623

84. Succinyl-CoA:glycine C-succinyl-transferase(decarboxylating) (rxn00599_c0), EC 2.3.1.37
   H+ + Glycine + Succinyl-CoA → CO2 + CoA + 5-Aminolevulinate  (cytosol)
   KEGG R00830; MetaNetX MNXR95695

85. 5-aminolevulinate hydro-lyase (adding 5-aminolevulinate and cyclizing; porphobilinogen-forming) (rxn00029_c0), EC 4.2.1.24
   2 5-Aminolevulinate → H+ + 2 H2O + Porphobilinogen  (cytosol)
   KEGG R00036; MetaNetX MNXR103095

86. porphobilinogen:(4-[2-carboxyethyl]-3-[carboxymethyl]pyrrol-2-yl)methyltransferase (hydrolysing) (rxn00060_c0), EC 2.5.1.61, 4.3.1.8
   H2O + 4 Porphobilinogen → 4 NH3 + Hydroxymethylbilane  (cytosol)
   KEGG R00084; MetaNetX MNXR100658

87. Hydroxymethylbilane hydro-lyase(cyclizing) (rxn02264_c0), EC 4.2.1.75
   Hydroxymethylbilane ⇌ H2O + UroporphyrinogenIII  (cytosol)
   KEGG R03165; MetaNetX MNXR105139

88. S-Adenosyl-L-methionine:uroporphyrin-III C-methyltransferase (rxn02287_c0), EC 2.1.1.107
   2 S-Adenosyl-L-methionine + UroporphyrinogenIII ⇌ H+ + 2 S-Adenosyl-homocysteine + Precorrin 2  (cytosol)
   KEGG R03194; MetaNetX MNXR105137

89. sirohydrochlorin dehydrogenase (NAD) (rxn10621_c0)
   NAD + Precorrin 2 ⇌ 2 H+ + NADH + sirohydrochlorin 2  (cytosol)

90. Uroporphyrinogen-III carboxy-lyase (rxn02288_c0), EC 4.1.1.37
   4 H+ + UroporphyrinogenIII → 4 CO2 + CoproporphyrinogenIII  (cytosol)
   KEGG R03197; MetaNetX MNXR105140

91. coproporphyrinogen-III:S-adenosyl-L-methionine oxidoreductase(decarboxylating) (rxn04704_c0), EC 1.3.98.3
   2 S-Adenosyl-L-methionine + CoproporphyrinogenIII → 2 CO2 + 2 L-Methionine + 2 5'-Deoxyadenosine + ProtoporphyrinogenIX  (cytosol)
   KEGG R06895; MetaNetX MNXR96881

92. L-methionine transport out via proton antiport (rxn05615_c0)
   L-Methionine [cytosol] + H+ [extracellular space] → H+ [cytosol] + L-Methionine [extracellular space]
   Genes: CP022412_2_1929
   MetaNetX MNXR101491

93. L-methionine reversible transport via proton symport (rxn09672_c0)
   H+ [extracellular space] + L-Methionine [extracellular space] ⇌ H+ [cytosol] + L-Methionine [cytosol]
   Genes: CP022412_2_1929

94. protoporphyrinogen oxidase (anaerobic) (rxn09180_c0), EC 1.3.3.4
   3 Fumarate + ProtoporphyrinogenIX → 3 Succinate + Protoporphyrin  (cytosol)

95. Transport of succinate, extracellular (rxn05654_c0), EC 2.A.56.-.-
   2 H+ [extracellular space] + Succinate [extracellular space] ⇌ 2 H+ [cytosol] + Succinate [cytosol]
   Genes: CP022412_2_2221 or CP022412_2_2856 or CP022412_2_3602 or CP022412_2_378 or CP022412_2_701

96. succinate transport out via proton antiport (periplasm) (rxn09270_c0)
   Succinate [cytosol] + H+ [extracellular space] → H+ [cytosol] + Succinate [extracellular space]
   Genes: CP022412_2_2221 or CP022412_2_2856 or CP022412_2_3602 or CP022412_2_378 or CP022412_2_701

97. Succinate transport via ABC system (rxn10138_c0)
   H2O [cytosol] + ATP [cytosol] + Succinate [extracellular space] → H+ [cytosol] + ADP [cytosol] + Phosphate [cytosol] + Succinate [cytosol]
   Genes: CP022412_2_601 or CP022412_2_705

98. sulfide-dependent adenosine diphosphate thiazole synthase (rxn45535_c0), EC 2.4.2.59
   NAD + Glycine + H2S → H+ + 3 H2O + Nicotinamide + 2-carboxylate-4-methyl-5-beta-(ethyl adenosine 5-diphosphate) thiazole  (cytosol)

99. nicotinamide riboside kinase (rxn11355_c0)
   ATP + D-Ribose + Nicotinamide → H2O + ADP + Nicotinamide ribonucleotide  (cytosol)

100. RXNQT-4301 (rxn27030_c0)
   H2O + 2-carboxylate-4-methyl-5-beta-(ethyl adenosine 5-diphosphate) thiazole → CO2 + H+ + AMP + 4-Methyl-5--2-phosphoethyl-thiazole  (cytosol)

101. Myo-inositol transporter 1 (rxn05593_c0)
   H+ [extracellular space] + L-Inositol [extracellular space] ⇌ H+ [cytosol] + L-Inositol [cytosol]

102. Na+/myo-inositol symporter (periplasm) (rxn08752_c0)
   Na+ [extracellular space] + L-Inositol [extracellular space] ⇌ L-Inositol [cytosol] + Na+ [cytosol]

103. potassium irreversible transport via proton symporter (rxn05595_c0), EC 2.A.37.-.-
   H+ [cytosol] + K+ [extracellular space] ⇌ H+ [extracellular space] + K+ [cytosol]
   Genes: CP022412_2_1370 or CP022412_2_2459
   MetaNetX MNXR100951

104. D-mannose transport in via proton symport (rxn05611_c0)
   H+ [extracellular space] + D-Mannose [extracellular space] ⇌ H+ [cytosol] + D-Mannose [cytosol]
   Genes: CP022412_2_2748 or CP022412_2_590

105. Na(+)-transporting ATPase (rxn05622_c0), EC 3.6.3.7, 7.2.2.1, 7.2.2.3
   H2O [cytosol] + ATP [cytosol] + Na+ [cytosol] → H+ [cytosol] + ADP [cytosol] + Phosphate [cytosol] + Na+ [extracellular space]
   Genes: CP022412_2_2285 or CP022412_2_2286 or CP022412_2_2289 or CP022412_2_2290 or CP022412_2_248 or CP022412_2_2480 or CP022412_2_2487 or CP022412_2_2890 or CP022412_2_2891 or CP022412_2_3059 or CP022412_2_3277 or CP022412_2_3280 or CP022412_2_3288 or CP022412_2_3464 or CP022412_2_921
   MetaNetX MNXR101802

106. diphosphate transport in via ABC system (rxn05635_c0)
   H2O [cytosol] + ATP [cytosol] + PPi [extracellular space] → H+ [cytosol] + ADP [cytosol] + Phosphate [cytosol] + PPi [cytosol]
   Genes: CP022412_2_921

107. L-rhamnose transport via proton symport (rxn05646_c0)
   H+ [extracellular space] + L-Rhamnose [extracellular space] ⇌ H+ [cytosol] + L-Rhamnose [cytosol]
   MetaNetX MNXR104041

108. D-sorbitol transport in via proton symport (rxn05648_c0)
   H+ [extracellular space] + Sorbitol [extracellular space] ⇌ H+ [cytosol] + Sorbitol [cytosol]
   Genes: CP022412_2_1630

109. D-xylose transport in via proton symport (rxn05671_c0)
   H+ [extracellular space] + Xylose [extracellular space] ⇌ H+ [cytosol] + Xylose [cytosol]

110. Xanthosine transport via proton symport (rxn05680_c0)
   H+ [extracellular space] + Xanthosine [extracellular space] ⇌ H+ [cytosol] + Xanthosine [cytosol]
   Genes: CP022412_2_1549
   MetaNetX MNXR105246

111. L-fucose transport via proton symport (rxn05691_c0)
   H+ [extracellular space] + L-Fucose [extracellular space] ⇌ H+ [cytosol] + L-Fucose [cytosol]
   Genes: CP022412_2_1922 or CP022412_2_2748

112. L-aspartate transport via ABC system (periplasm) (rxn08165_c0), EC 3.6.3.21
   H2O [cytosol] + ATP [cytosol] + L-Aspartate [extracellular space] → H+ [cytosol] + ADP [cytosol] + Phosphate [cytosol] + L-Aspartate [cytosol]
   Genes: CP022412_2_2499 or CP022412_2_378 or CP022412_2_701
   MetaNetX MNXR96103

113. D-lactate transport via proton symport (periplasm) (rxn08350_c0)
   H+ [extracellular space] + D-Lactate [extracellular space] ⇌ H+ [cytosol] + D-Lactate [cytosol]
   Genes: CP022412_2_1898 or CP022412_2_3062
   MetaNetX MNXR97838

114. transport of d-lactate [extraorganism-cytosol](secondary symport) (rxn12366_c0)
   H+ [extracellular space] + D-Lactate [periplasm] ⇌ H+ [cytosol] + D-Lactate [cytosol]
   Genes: CP022412_2_1898 or CP022412_2_3062

115. Mercury (Hg+2) ABC transporter (periplasm) (rxn08715_c0)
   H2O [cytosol] + ATP [cytosol] + Hg2+ [cytosol] → H+ [cytosol] + ADP [cytosol] + Phosphate [cytosol] + Hg2+ [extracellular space]
   Genes: CP022412_2_2307 or CP022412_2_234

116. K(+)-importing ATPase (rxn08762_c0), EC 3.6.3.10, 3.6.3.12, 7.2.2.d
   H2O [cytosol] + ATP [cytosol] + K+ [extracellular space] → H+ [cytosol] + ADP [cytosol] + Phosphate [cytosol] + K+ [cytosol]
   Genes: CP022412_2_204 or CP022412_2_205 or CP022412_2_248
   MetaNetX MNXR100657

117. maltotetraose transport via ABC system (periplasm) (rxn08877_c0), EC 3.6.3.18, 7.5.2.1
   H2O [cytosol] + ATP [cytosol] + Maltotetraose [extracellular space] → H+ [cytosol] + ADP [cytosol] + Phosphate [cytosol] + Maltotetraose [cytosol]
   Genes: CP022412_2_2881
   MetaNetX MNXR101360

118. Mg2+-importing ATPase (rxn08924_c0), EC 3.6.3.2, 7.2.2.m
   H2O [cytosol] + ATP [cytosol] + Mg [extracellular space] → H+ [cytosol] + ADP [cytosol] + Phosphate [cytosol] + Mg [cytosol]
   Genes: CP022412_2_248
   MetaNetX MNXR101505

119. maltose transport in via proton symport (rxn09673_c0)
   Maltose [extracellular space] + H+ [extracellular space] ⇌ H+ [cytosol] + Maltose [cytosol]
   Genes: CP022412_2_2881
   MetaNetX MNXR101365

120. D-fructose transport in via proton symport (rxn09681_c0)
   H+ [extracellular space] + D-Fructose [extracellular space] ⇌ H+ [cytosol] + D-Fructose [cytosol]
   Genes: CP022412_2_3318

121. L-cysteine reversible transport via proton symport (rxn09690_c0)
   H+ [extracellular space] + L-Cysteine [extracellular space] ⇌ H+ [cytosol] + L-Cysteine [cytosol]
   Genes: CP022412_2_1931 or CP022412_2_1993 or CP022412_2_1998 or CP022412_2_2691 or CP022412_2_310 or CP022412_2_3545 or CP022412_2_74
   MetaNetX MNXR97027

122. Lead (Pb+2) ABC transporter (rxn10344_c0)
   H2O [cytosol] + ATP [cytosol] + Pb [cytosol] → H+ [cytosol] + ADP [cytosol] + Phosphate [cytosol] + Pb [extracellular space]
   Genes: CP022412_2_2307 or CP022412_2_234

123. H+/K+ gastric/non-gastric P-ATPase and ABC ATPase (rxn10558_c0)
   H2O [cytosol] + ATP [cytosol] + K+ [extracellular space] → ADP [cytosol] + Phosphate [cytosol] + H+ [extracellular space] + K+ [cytosol]
   Genes: CP022412_2_204 or CP022412_2_205 or CP022412_2_248
   MetaNetX MNXR100657

124. Na+/K+-exchanging ATPase (rxn10578_c0)
   H2O [cytosol] + ATP [cytosol] + Na+ [cytosol] + K+ [extracellular space] → H+ [cytosol] + ADP [cytosol] + Phosphate [cytosol] + Na+ [extracellular space] + K+ [cytosol]
   Genes: CP022412_2_204 or CP022412_2_205 or CP022412_2_248

125. potassium sodium antiporter (rxn10820_c0)
   Na+ [extracellular space] + K+ [cytosol] ⇌ Na+ [cytosol] + K+ [extracellular space]
   Genes: CP022412_2_1370 or CP022412_2_2459
   MetaNetX MNXR101907

126. L-arabinose transport via ABC system (rxn10822_c0)
   H2O [cytosol] + ATP [cytosol] + D-Arabinose [extracellular space] → H+ [cytosol] + ADP [cytosol] + Phosphate [cytosol] + D-Arabinose [cytosol]

127. CoA transporter (rxn10832_c0)
   CoA [extracellular space] ⇌ CoA [cytosol]
   Genes: CP022412_2_980

128. ATP phosphohydrolase (polar-amino-acid-importing) (rxn10862_c0), EC 3.6.3.21
   H2O [cytosol] + ATP [cytosol] + Glycine [extracellular space] → H+ [cytosol] + ADP [cytosol] + Phosphate [cytosol] + Glycine [cytosol]
   Genes: CP022412_2_3313

129. rxn11140 (rxn11140_c0)
   H2O [cytosol] + ATP [cytosol] + Maltodextrin [extracellular space] → H+ [cytosol] + ADP [cytosol] + Phosphate [cytosol] + Maltodextrin [cytosol]
   Genes: CP022412_2_2881

130. glutamate ABC transporter permease protein (rxn11235_c0), EC 3.6.3.21
   H2O [cytosol] + ATP [cytosol] + L-Glutamate [extracellular space] → H+ [cytosol] + ADP [cytosol] + Phosphate [cytosol] + L-Glutamate [cytosol]
   Genes: CP022412_2_2595 or CP022412_2_277
   MetaNetX MNXR100299

131. phosphate ABC transporter permease protein (rxn11268_c0)
   3 H+ [cytosol] + PPi [cytosol] → 3 H+ [extracellular space] + PPi [extracellular space]
   Genes: CP022412_2_921

132. transport of lactate [extraorganism-cytosol](secondary symport) (rxn12365_c0)
   H+ [extracellular space] + L-Lactate [periplasm] ⇌ H+ [cytosol] + L-Lactate [cytosol]
   Genes: CP022412_2_1898 or CP022412_2_3062

133. L-lactate reversible transport via proton symport (rxn05602_c0)
   H+ [extracellular space] + L-Lactate [extracellular space] ⇌ H+ [cytosol] + L-Lactate [cytosol]
   Genes: CP022412_2_1898 or CP022412_2_3062
   MetaNetX MNXR101277

134. L-lactate transport out via proton antiport (rxn10818_c0)
   L-Lactate [cytosol] + H+ [extracellular space] → H+ [cytosol] + L-Lactate [extracellular space]
   Genes: CP022412_2_1898 or CP022412_2_3062

135. transport of fumarate [extraorganism-cytosol](secondary symport) (rxn12423_c0)
   H+ [extracellular space] + Fumarate [periplasm] ⇌ H+ [cytosol] + Fumarate [cytosol]
   Genes: CP022412_2_378 or CP022412_2_701

136. Transport of dicarboxylates, extracellular (rxn05561_c0), EC 2.A.56.-.-
   2 H+ [extracellular space] + Fumarate [extracellular space] ⇌ 2 H+ [cytosol] + Fumarate [cytosol]
   Genes: CP022412_2_378 or CP022412_2_701

137. FUMt3 (rxn10901_c0)
   Fumarate [cytosol] + H+ [extracellular space] → H+ [cytosol] + Fumarate [extracellular space]
   Genes: CP022412_2_378 or CP022412_2_701

138. transport of l-tyrosine [extraorganism-cytosol](secondary symport) (rxn12459_c0)
   H+ [extracellular space] + L-Tyrosine [periplasm] ⇌ H+ [cytosol] + L-Tyrosine [cytosol]
   Genes: CP022412_2_1898

139. TYRt6 (rxn05301_c0), EC 2.A.3.1.-
   H+ [extracellular space] + L-Tyrosine [extracellular space] ⇌ H+ [cytosol] + L-Tyrosine [cytosol]
   Genes: CP022412_2_1898
   MetaNetX MNXR105003

140. L-tyrosine transport in via proton antiport (vacuolar) (rxn13411_c0)
   L-Tyrosine [cytosol] + H+ [extracellular space] → H+ [cytosol] + L-Tyrosine [extracellular space]
   Genes: CP022412_2_1898

141. NADH-Ubiquinone Oxidoreductase (Na+ translocating) (rxn13753_c0)
   H+ [cytosol] + NADH [cytosol] + 2 Na+ [cytosol] + Ubiquinone-8 [cytosol] → NAD [cytosol] + 2 Na+ [extracellular space] + Ubiquinol-8 [cytosol]
   Genes: CP022412_2_1370 or CP022412_2_1898 or CP022412_2_2028 or CP022412_2_2404 or CP022412_2_244 or CP022412_2_2829 or CP022412_2_3531

142. D-mannitol transport via ABC system (rxn13853_c0)
   H2O [cytosol] + ATP [cytosol] + D-Mannitol [extracellular space] → H+ [cytosol] + ADP [cytosol] + Phosphate [cytosol] + D-Mannitol [cytosol]
   Genes: CP022412_2_2881

143. Deoxycholate transporter (rxn43262_c0)
   H+ [cytosol] + Deoxycholate [cytosol] ⇌ H+ [extracellular space] + Deoxycholate [extracellular space]
   Genes: CP022412_2_1994 or CP022412_2_1998 or CP022412_2_2449 or CP022412_2_2691 or CP022412_2_310 or CP022412_2_3545 or CP022412_2_3614 or CP022412_2_74

144. H2Ot5 (rxn05319_c0)
   H2O [extracellular space] ⇌ H2O [cytosol]
   MetaNetX MNXR98641

145. Ammonia transport via diffusion (rxn05466_c0)
   NH3 [extracellular space] ⇌ NH3 [cytosol]
   MetaNetX MNXR101950

146. CO2 transporter via diffusion (rxn05467_c0)
   CO2 [extracellular space] ⇌ CO2 [cytosol]
   MetaNetX MNXR96810

147. O2 transport via diffusion (rxn05468_c0)
   O2 [extracellular space] ⇌ O2 [cytosol]
   MetaNetX MNXR102090

148. 5-Methylthio-D-ribose transport in/out via proton symport (rxn05481_c0)
   H+ [extracellular space] + 5-Methylthio-D-ribose [extracellular space] ⇌ H+ [cytosol] + 5-Methylthio-D-ribose [cytosol]

149. propionate transp or t in via proton symp or t (rxn05634_c0), EC 2.A.20.-.-
   H+ [extracellular space] + Propionate [extracellular space] ⇌ H+ [cytosol] + Propionate [cytosol]

150. Urea transport via facilitate diffusion (rxn05667_c0)
   Urea [extracellular space] ⇌ Urea [cytosol]
   MetaNetX MNXR105156

151. (R)-Propane-1,2-diol transport via diffusion (extracellular to periplasm) (rxn07919_c0)
   (R)-1,2-Propanediol [cytosol] ⇌ (R)-1,2-Propanediol [extracellular space]
   MetaNetX MNXR94683

152. (S)-Propane-1,2-diol transport via diffusion (extracellular to periplasm) (rxn07921_c0)
   1,2-Propanediol [cytosol] ⇌ 1,2-Propanediol [extracellular space]

153. Cyanide transport via diffusion (extracellular to periplasm) (rxn08276_c0)
   HCN [cytosol] ⇌ HCN [extracellular space]

154. Dimethyl sulfoxide transport via diffusion (extracellular to periplasm) (rxn08358_c0)
   DMSO [cytosol] ⇌ DMSO [extracellular space]
   MetaNetX MNXR97533

155. Dimethyl sulfide transport via diffusion (extracellular to periplasm) (rxn08359_c0)
   Methyl sulfide [cytosol] ⇌ Methyl sulfide [extracellular space]

156. ethanol transport via diffusion (extracellular to periplasm) (rxn08428_c0)
   Ethanol [cytosol] ⇌ Ethanol [extracellular space]
   MetaNetX MNXR97980

157. Glyceraldehyde transport via diffusion (extracellular to periplasm) (rxn08635_c0)
   D-Glyceraldehyde [cytosol] ⇌ D-Glyceraldehyde [extracellular space]

158. hydrogen peroxide transport via diffusion (external) (rxn08685_c0)
   H2O2 [cytosol] ⇌ H2O2 [extracellular space]
   MetaNetX MNXR98640

159. h2s transport (periplasm) (rxn08689_c0)
   H+ [cytosol] + H2S [cytosol] ⇌ H+ [extracellular space] + H2S [extracellular space]
   MetaNetX MNXR100494

160. hydrogen transport via diffusion (extracellular to periplasm) (rxn08691_c0)
   H2 [cytosol] ⇌ H2 [extracellular space]

161. Indole transport via diffusion (extracellular to periplasm) (rxn08751_c0)
   indol [cytosol] ⇌ indol [extracellular space]
   MetaNetX MNXR100836

162. molybdate transport via diffusion (extracellular to periplasm) (rxn08956_c0)
   Molybdate [cytosol] ⇌ Molybdate [extracellular space]

163. nitrious oxide transport via diffusion (extracellular to periplasm) (rxn08966_c0)
   Nitrous oxide [cytosol] ⇌ Nitrous oxide [extracellular space]

164. nitric oxide transport via diffusion (extracellular to periplasm) (rxn09008_c0)
   NO [cytosol] ⇌ NO [extracellular space]

165. propanal transport via diffusion (extracellular to periplasm) (rxn09169_c0)
   Propanal [cytosol] ⇌ Propanal [extracellular space]

166. Trimethylamine N-oxide transport via diffusion (extracellular to periplasm) (rxn09317_c0)
   (CH3)3NO [cytosol] ⇌ (CH3)3NO [extracellular space]

167. Methanethiol Transport (rxn10470_c0)
   MTTL [extracellular space] ⇌ MTTL [cytosol]

168. Methane Transport (rxn10471_c0)
   Methane [extracellular space] ⇌ Methane [cytosol]
   MetaNetX MNXR96664

169. CO transporter via diffusion (rxn10480_c0)
   H+ [extracellular space] + CO [cytosol] ⇌ H+ [cytosol] + CO [extracellular space]
   MetaNetX MNXR96863

170. Methanol diffusion (rxn10570_c0)
   Methanol [extracellular space] ⇌ Methanol [cytosol]
   MetaNetX MNXR101464

171. methanol:NAD+ oxidoreductase (rxn00430_c0), EC 1.1.1.244
   NAD + Methanol ⇌ H+ + NADH + Formaldehyde  (cytosol)
   KEGG R00605; MetaNetX MNXR95708